# Cardiolipin Biosynthesis CL(10:0/13:0/a-13:0/i-13:0) (SMP0177187, PW178879)

Organism: Homo sapiens
Category: Metabolite Pathway / Metabolic

## Reactions among these elements
1. Dihydroxyacetone phosphate + NADH => Glycerol 3-phosphate + NAD; enzyme: Glycerol-3-phosphate dehydrogenase [NAD(+)], cytoplasmic (GPD1)
2. Decanoyl-CoA + Glycerol 3-phosphate => Coenzyme A + LysoPA(10:0/0:0); enzyme: Glycerol-3-phosphate acyltransferase (GPAM), glycerol-3-phosphate acyltransferase
3. LysoPA(10:0/0:0) + Tridecanoyl-CoA => Coenzyme A + PA(10:0/13:0); enzyme: 1-Acyl-sn-glycerol-3-phosphate acyltransferase epsilon

## Proteins
Glycerol-3-phosphate dehydrogenase [NAD(+)], cytoplasmic (GPD1, P21695); 1-Acyl-sn-glycerol-3-phosphate acyltransferase epsilon (AGPAT5, Q9NUQ2); Phosphatidate cytidylyltransferase 2 (CDS2, O95674); CDP-diacylglycerol--glycerol-3-phosphate 3-phosphatidyltransferase, mitochondrial (PGS1, Q32NB8); Phosphatidylglycerophosphatase and protein-tyrosine phosphatase 1 (PTPMT1, Q8WUK0); Cardiolipin synthase (CRLS1, Q9UJA2); Glycerol-3-phosphate acyltransferase

## Genes in the diagram
GPAM

## Metabolites
CDP-DG(a-13:0/i-13:0); Coenzyme A; Cytidine monophosphate; Cytidine triphosphate; Decanoyl-CoA; Dihydroxyacetone phosphate; Glycerol 3-phosphate; Hydrogen Ion; LysoPA(10:0/0:0); NAD; NADH; PA(10:0/13:0); PG(16:0/16:0); Phosphate; Pyrophosphate; Tridecanoyl-CoA; Water

## Summary
Cardiolipin (CL) is an important component of the inner mitochondrial membrane where it constitutes about 20% of the total lipid composition. It is essential for the optimal function of numerous enzymes that are involved in mitochondrial energy metabolism (Wikipedia). Cardiolipin biosynthesis occurs mainly in the mitochondria, but there also exists an alternative synthesis route for CDP-diacylglycerol that takes place in the endoplasmic reticulum. This second route may supplement this pathway. All membrane-localized enzymes are coloured dark green in the image. First, dihydroxyacetone phosphate (or glycerone phosphate) from glycolysis is used by the cytosolic enzyme glycerol-3-phosphate dehydrogenase [NAD(+)] to synthesize sn-glycerol 3-phosphate. Second, the mitochondrial outer membrane enzyme glycerol-3-phosphate acyltransferase esterifies an acyl-group to the sn-1 position of sn-glycerol 3-phosphate to form 1-acyl-sn-glycerol 3-phosphate (lysophosphatidic acid or LPA). Third, the enzyme 1-acyl-sn-glycerol-3-phosphate acyltransferase converts LPA into phosphatidic acid (PA or 1,2-diacyl-sn-glycerol 3-phosphate) by esterifying an acyl-group to the sn-2 position of the glycerol backbone. PA is then transferred to the inner mitochondrial membrane to continue cardiolipin synthesis. Fourth, magnesium-dependent phosphatidate cytidylyltransferase catalyzes the conversion of PA into CDP-diacylglycerol. Fifth, CDP-diacylglycerol--glycerol-3-phosphate 3-phosphatidyltransferase synthesizes phosphatidylglycerophosphate (PGP). Sixth, phosphatidylglycerophosphatase and protein-tyrosine phosphatase dephosphorylates PGP to form phosphatidylglycerol (PG). Last, cardiolipin synthase catalyzes the synthesis of cardiolipin by transferring a phosphatidyl group from a second CDP-diacylglycerol to PG. It requires a divalent metal cation cofactor.

## References
PMID 16678169, PMID 21173190, PMID 22409430, PMID 18238778, PMID 16460752, PMID 24549054, PMID 7772607, PMID 14702039, PMID 17974005